Leucine Biosynthesis (SMP0393583)

Organism: Megasphaera elsdenii DSM 20460
Category: Metabolite Pathway / Metabolic
Propagated by homology from SMP0000831

Description:
Leucine biosynthesis involves a five-step conversion process starting with the valine precursor 2-keto-isovalerate interacting with acetyl-CoA and water through a 2-isopropylmalate synthase resulting in Coenzyme A, hydrogen Ion and 2-isopropylmalic acid. The latter compound reacts with isopropylmalate isomerase which dehydrates the compound resulting in a Isopropylmaleate. This compound reacts with water through a isopropylmalate isomerase resulting in 3-isopropylmalate. This compound interacts with a NAD-driven D-malate / 3-isopropylmalate dehydrogenase results in 2-isopropyl-3-oxosuccinate. This compound interacts spontaneously with hydrogen resulting in the release of carbon dioxide and ketoleucine. Ketoleucine interacts in a reversible reaction with L-glutamic acid through a branched-chain amino-acid aminotransferase resulting in Oxoglutaric acid and L-leucine. L-leucine can then be exported outside the cytoplasm through a transporter: L-amino acid efflux transporter. In the final step, ketoleucine can be catalyzed to form L-leucine by branched-chain amino-acid aminotransferase (IlvE) and tyrosine aminotransferase (TryB). L-Glutamic acid can also be transformed into oxoglutaric acid by these two enzymes. Tyrosine aminotransferase can be suppressed by lecuine, and inhibited by 2-keto-isovarlerate and its end product, tyrosine. 2-ketoisocaproate can not be introduced if 2-keto-isovarlerate inhibit TyrB and IlvE is absent.